EMBL GEMs Campylobacter sputorum bv faecalis CCUG 20703: Valine, leucine, and isoleucine metabolism
Organism: Campylobacter sputorum bv faecalis CCUG 20703
15 reactions and 11 genes.
The model file names no subsystems; reactions are grouped by the subsystem or pathway that their identifiers have in BiGG, VMH, KEGG or MetaCyc, so a group may be only a fragment of its pathway.

- H+ + 2 Pyruvate => (S)-2-Acetolactate + CO2 in the cytosol. Acetolactate synthase (EC 2.2.1.6), encoded by WP_033915915.1 and WP_089188384.1.
- (R)-2,3-Dihydroxy-3-methylbutanoate + NADP+ <=> (S)-2-Acetolactate + H+ + NADPH in the cytosol. Ketol-acid reductoisomerase (2,3-dihydroxy-3-methylbutanoate) (EC 1.1.1.86), encoded by WP_089188279.1.
- (R)-2,3-Dihydroxy-3-methylbutanoate => 3-Methyl-2-oxobutanoate + H2O in the cytosol. Dihydroxy-acid dehydratase (2,3-dihydroxy-3-methylbutanoate) (EC 4.2.1.9), encoded by WP_089187769.1.
- 3-Methyl-2-oxobutanoate + Acetyl-CoA + H2O => 3-Carboxy-3-hydroxy-4-methylpentanoate + CoA + H+ in the cytosol. 2-isopropylmalate synthase (EC 2.3.3.13), encoded by WP_089188475.1.
- 2-Isopropylmaleate + H2O <=> 3-Carboxy-3-hydroxy-4-methylpentanoate in the cytosol. 2-isopropylmalate hydratase (EC 4.2.1.33), encoded by WP_089188497.1 and WP_089188569.1.
- 2-Oxoglutarate + L-Valine <=> 3-Methyl-2-oxobutanoate + L-Glutamate in the cytosol. Valine transaminase (EC 2.6.1.6), encoded by WP_089181968.1.
- 2-Oxoglutarate + L-Isoleucine <=> (S)-3-Methyl-2-oxopentanoate + L-Glutamate in the cytosol. Isoleucine transaminase (EC 2.6.1.42), encoded by WP_089181968.1.
- 4-Methyl-2-oxopentanoate + L-Glutamate => 2-Oxoglutarate + L-Leucine in the cytosol. Leucine transaminase (irreversible) (EC 2.6.1.67), encoded by WP_089181968.1.
- 3-Carboxy-2-hydroxy-4-methylpentanoate + NAD+ => 3-Carboxy-4-methyl-2-oxopentanoate + H+ + NADH in the cytosol. 3-isopropylmalate dehydrogenase (EC 1.1.1.85), encoded by WP_089188498.1.
- 3-Carboxy-4-methyl-2-oxopentanoate + H+ => 4-Methyl-2-oxopentanoate + CO2 in the cytosol. 2-Oxo-4-methyl-3-carboxypentanoate decarboxylation (EC 1.1.1.85), encoded by WP_089188498.1 (can also be spontaneous).
- 3-Carboxy-2-hydroxy-4-methylpentanoate <=> 2-Isopropylmaleate + H2O in the cytosol. 3-isopropylmalate dehydratase (EC 4.2.1.33), encoded by WP_089188497.1 and WP_089188569.1.
- L-Threonine => 2-Oxobutanoate + Ammonium in the cytosol. L-threonine deaminase (EC 4.3.1.19), encoded by WP_089182768.1 or WP_089182985.1.
- 2-Oxobutanoate + H+ + Pyruvate => (S)-2-Aceto-2-hydroxybutanoate + CO2 in the cytosol. 2-aceto-2-hydroxybutanoate synthase (EC 2.2.1.6), encoded by WP_033915915.1 and WP_089188384.1.
- (S)-2-Aceto-2-hydroxybutanoate + H+ + NADPH <=> (R)-2,3-Dihydroxy-3-methylpentanoate + NADP+ in the cytosol. Ketol-acid reductoisomerase (2-Acetolactate) (EC 1.1.1.86), encoded by WP_089188279.1.
- (R)-2,3-Dihydroxy-3-methylpentanoate => (S)-3-Methyl-2-oxopentanoate + H2O in the cytosol. Dihydroxy-acid dehydratase (2,3-dihydroxy-3-methylpentanoate) (EC 4.2.1.9), encoded by WP_089187769.1.